One subsystem of ModelinRefCondition_fadh2_c (bgoli/cbmpy-dev), a genome-scale metabolic model of an organism or community that the file does not name: 67 reactions.
The model file names no subsystems; reactions are grouped by the subsystem or pathway that their identifiers have in BiGG, VMH, KEGG or MetaCyc, so a group may be only a fragment of its pathway.

reaction | equation | compartment | EC | gene rule | PMID
thiamine kinase | ATP + Thiamin => ADP + H+ + Thiamin monophosphate | cytosol | 2.7.1.89 | - | -
4-amino-4-deoxychorismate synthase | L-Glutamine + chorismate => L-Glutamate + 4-amino-4-deoxychorismate | cytosol | 2.6.1.85 | - | -
4-aminobenzoate synthase | 4-amino-4-deoxychorismate => H+ + Pyruvate + 4-Aminobenzoate | cytosol | 4.1.3.38 | - | -
1-deoxy-D-xylulose 5-phosphate synthase | H+ + Pyruvate + Glyceraldehyde 3-phosphate => CO2 + 1-deoxy-D-xylulose 5-phosphate | cytosol | 2.2.1.7 | - | -
thiazole phosphate synthesis | ATP + L-Cysteine + 1-deoxy-D-xylulose 5-phosphate + L-Tyrosine => H+ + CO2 + H2O + Diphosphate + AMP + L-Alanine + 4-Hydroxy-benzyl alcohol + 4-Methyl-5-(2-phosphoethyl)-thiazole | cytosol | - | - | -
thiamine-phosphate diphosphorylase | H+ + 4-Methyl-5-(2-phosphoethyl)-thiazole + 2-Methyl-4-amino-5-hydroxymethylpyrimidine diphosphate => Diphosphate + Thiamin monophosphate | cytosol | 2.5.1.3 | - | -
8-amino-7-oxononanoate synthase | H+ + L-Alanine + Pimeloyl-CoA <=> CO2 + CoA + 8-Amino-7-oxononanoate | cytosol | 2.3.1.47 | - | -
Pyridoxine 5'-phosphate synthase | NAD+ + 1-deoxy-D-xylulose 5-phosphate + O-Phospho-4-hydroxy-L-threonine => H+ + NADH + CO2 + 2 H2O + Phosphate + Pyridoxine 5'-phosphate | cytosol | - | - | -
1-deoxy-D-xylulose reductoisomerase | H+ + NADPH + 1-deoxy-D-xylulose 5-phosphate => NADP+ + 2-C-methyl-D-erythritol 4-phosphate | cytosol | 1.1.1.267 | - | -
2-C-methyl-D-erythritol 4-phosphate cytidylyltransferase | H+ + CTP + 2-C-methyl-D-erythritol 4-phosphate => Diphosphate + 4-(cytidine 5'-diphospho)-2-C-methyl-D-erythritol | cytosol | 2.7.7.60 | - | -
4-(cytidine 5'-diphospho)-2-C-methyl-D-erythritol kinase | ATP + 4-(cytidine 5'-diphospho)-2-C-methyl-D-erythritol => ADP + H+ + 2-phospho-4-(cytidine 5'-diphospho)-2-C-methyl-D-erythritol | cytosol | 2.7.1.148 | - | -
2-C-methyl-D-erythritol 2,4-cyclodiphosphate synthase | 2-phospho-4-(cytidine 5'-diphospho)-2-C-methyl-D-erythritol => CMP + 2-C-methyl-D-erythritol 2,4-cyclodiphosphate | cytosol | 4.6.1.12 | - | -
Glutamyl-tRNA synthetase | ATP + L-Glutamate + tRNA (Glu) => Diphosphate + AMP + L-Glutamyl-tRNA(Glu) | cytosol | 6.1.1, 6.1.1.17, 6.1.1.24 | - | -
glutamyl-tRNA reductase | H+ + NADPH + L-Glutamyl-tRNA(Glu) => NADP+ + L-Glutamate 1-semialdehyde + tRNA (Glu) | cytosol | 1.2.1.70 | - | -
gamma-glutamylcysteine synthetase | ATP + L-Glutamate + L-Cysteine => ADP + H+ + Phosphate + gamma-L-Glutamyl-L-cysteine | cytosol | 6.3.2.2 | - | -
glutathione synthetase | ATP + Glycine + gamma-L-Glutamyl-L-cysteine => ADP + H+ + Phosphate + Reduced glutathione | cytosol | 6.3.2.3 | - | -
dihydrofolate synthase | ATP + L-Glutamate + Dihydropteroate => ADP + H+ + Phosphate + 7,8-Dihydrofolate | cytosol | 6.3.2.12, 6.3.2.17 | - | -
dihydrofolate reductase | H+ + NADPH + 7,8-Dihydrofolate <=> NADP+ + 5,6,7,8-Tetrahydrofolate | cytosol | 1.5.1.3 | - | -
aspartate 1-decarboxylase | H+ + L-Aspartate => CO2 + beta-Alanine | cytosol | 4.1.1.11, 4.1.1.15 | - | -
pantothenate synthase | ATP + beta-Alanine + (R)-Pantoate => H+ + Diphosphate + AMP + (R)-Pantothenate | cytosol | 6.3.2.1 | - | -
pantothenate kinase | ATP + (R)-Pantothenate => ADP + H+ + D-4'-Phosphopantothenate | cytosol | 2.7.1.33 | - | -
dephospho-CoA kinase | ATP + Dephospho-CoA => ADP + H+ + CoA | cytosol | 2.7.1.24 | - | -
isochorismate synthase | chorismate <=> Isochorismate | cytosol | 5.4.4.2 | - | -
2-succinyl-6-hydroxy-2,4-cyclohexadiene 1-carboxylate synthase | Isochorismate + Succinate semialdehyde-thiamin diphosphate anion => Pyruvate + Thiamine diphosphate + 2-Succinyl-6-hydroxy-2,4-cyclohexadiene-1-carboxylate | cytosol | - | - | -
O-succinylbenzoate-CoA synthase | 2-Succinyl-6-hydroxy-2,4-cyclohexadiene-1-carboxylate => H2O + o-Succinylbenzoate | cytosol | 4.2.1.113 | - | -
o-succinylbenzoate-CoA ligase | ATP + CoA + o-Succinylbenzoate => Diphosphate + AMP + O-Succinylbenzoyl-CoA | cytosol | 6.2.1.26 | - | -
naphthoate synthase | O-Succinylbenzoyl-CoA => CoA + 1,4-Dihydroxy-2-naphthoate | cytosol | 4.1.3.36 | - | -
2-oxoglutarate decarboxylase | H+ + 2-Oxoglutarate + Thiamine diphosphate => CO2 + Succinate semialdehyde-thiamin diphosphate anion | cytosol | 4.1.1.71 | - | -
nicotinamide-nucleotide adenylyltransferase | ATP + H+ + NMN => NAD+ + Diphosphate | cytosol | 2.7.7.1, 2.7.7.18 | - | -
Biotin synthase | S-Adenosyl-L-methionine + Dethiobiotin + Sulfur => H+ + Biotin + 5'-Deoxyadenosine + L-Methionine | cytosol | 2.8.1.6 | - | -
isopentenyl-diphosphate D-isomerase | Isopentenyl diphosphate <=> Dimethylallyl diphosphate | cytosol | 5.3.3.2 | - | -
dimethylallyltranstransferase | Dimethylallyl diphosphate + Isopentenyl diphosphate => Diphosphate + Geranyl diphosphate | cytosol | 2.5.1.1 | - | -
geranyltranstransferase | Isopentenyl diphosphate + Geranyl diphosphate => Diphosphate + Farnesyl diphosphate | cytosol | 2.5.1.10 | - | -
Heme O synthase | H2O + Protoheme + Farnesyl diphosphate => Diphosphate + Heme O | cytosol | 2.5.1.- | - | -
Heme A synthase | H2O + Heme O => 4 H+ + Heme A | cytosol | 1.3 | - | -
Adenosyl cobinamide phosphate guanyltransferase | H+ + Adenosyl cobinamide phosphate + GTP => Adenosine-GDP-cobinamide + Diphosphate | cytosol | 2.7.7.62 | - | -
Adenosylcobalamin 5'-phosphate synthase | Adenosine-GDP-cobinamide + N1-(alpha-D-ribosyl)-5,6-dimethylbenzimidazole => H+ + Adenosylcobalamin + GMP | cytosol | 2.7.8.26 | - | -
NAD nucleosidase | NAD+ + H2O => H+ + ADPribose + Nicotinamide | cytosol | 3.2.2.5, 3.2.2.6, 3.5.1.- | - | -
L-aspartate oxidase | O2 + L-Aspartate => H+ + Hydrogen peroxide + Iminoaspartate | cytosol | 1.4.3.16 | - | -
quinolinate synthase | Iminoaspartate + Dihydroxyacetone phosphate => 2 H2O + Phosphate + Quinolinate | cytosol | 2.5.1.72 | - | -
nicotinate-nucleotide diphosphorylase (carboxylating) | 2 H+ + 5-Phospho-alpha-D-ribose 1-diphosphate + Quinolinate => CO2 + Diphosphate + Nicotinate D-ribonucleotide | cytosol | 2.4.2.19 | - | -
5-amino-6-(5-phosphoribosylamino)uracil reductase | H+ + NADPH + 5-Amino-6-(5'-phosphoribosylamino)uracil => NADP+ + 5-Amino-6-(5'-phosphoribitylamino)uracil | cytosol | 1.1.1.193 | - | -
pyrimidine phosphatase | H2O + 5-Amino-6-(5'-phosphoribitylamino)uracil => Phosphate + 4-(1-D-Ribitylamino)-5-aminouracil | cytosol | 3.1.3.-, 3.1.3.104 | - | -
riboflavin synthase | 3,4-dihydroxy-2-butanone 4-phosphate + 4-(1-D-Ribitylamino)-5-aminouracil => 2 H2O + Phosphate + 6,7-Dimethyl-8-(1-D-ribityl)lumazine | cytosol | 2.5.1.78, 2.5.1.9 | - | -
riboflavin synthase(b) | 2 6,7-Dimethyl-8-(1-D-ribityl)lumazine => Riboflavin + 4-(1-D-Ribitylamino)-5-aminouracil | cytosol | 2.5.1.9 | - | -
riboflavin kinase | ATP + Riboflavin => ADP + H+ + FMN | cytosol | 2.7.1.26 | - | -
FMN adenylyltransferase | ATP + H+ + FMN => Diphosphate + FAD | cytosol | 2.7.7.2 | - | -
3,4-Dihydroxy-2-butanone-4-phosphate synthase | D-Ribulose 5-phosphate => H+ + 3,4-dihydroxy-2-butanone 4-phosphate + Formate | cytosol | 4.1.99.12 | - | -
phosphopantothenoylcysteine decarboxylase | H+ + N-((R)-4-Phosphopantothenoyl)-L-cysteine => CO2 + Pantetheine 4'-phosphate | cytosol | 4.1.1.36 | - | -
3-methyl-2-oxobutanoate hydroxymethyltransferase | H2O + 3-Methyl-2-oxobutanoate + 5,10-Methylenetetrahydrofolate => 5,6,7,8-Tetrahydrofolate + 2-Dehydropantoate | cytosol | 2.1.2.11 | - | -
2-dehydropantoate 2-reductase | H+ + NADPH + 2-Dehydropantoate => NADP+ + (R)-Pantoate | cytosol | 1.1.1.169 | - | -
porphobilinogen synthase | 2 5-Amino-4-oxopentanoate => H+ + 2 H2O + Porphobilinogen | cytosol | 4.2.1.24 | - | -
hydroxymethylbilane synthase | H2O + 4 Porphobilinogen => 4 Ammonium + Hydroxymethylbilane | cytosol | 2.5.1.61, 4.3.1.8 | - | -
uroporphyrinogen-III synthase | Hydroxymethylbilane => H2O + Uroporphyrinogen III | cytosol | 4.2.1.75 | - | -
uroporphyrinogen methyltransferase | 2 S-Adenosyl-L-methionine + Uroporphyrinogen III => H+ + 2 S-Adenosyl-L-homocysteine + dihydrosirohydrochlorin | cytosol | 2.1.1.107 | - | -
uroporphyrinogen decarboxylase (uroporphyrinogen III) | 4 H+ + Uroporphyrinogen III => 4 CO2 + Coproporphyrinogen III | cytosol | 4.1.1.37 | - | -
coproporphyrinogen oxidase (O2 required) | 2 H+ + O2 + Coproporphyrinogen III => 2 CO2 + 2 H2O + Protoporphyrinogen IX | cytosol | 1.3.3.3 | - | -
protoporphyrinogen oxidase (aerobic) | 1.5 O2 + Protoporphyrinogen IX => 3 H2O + Protoporphyrin | cytosol | 1.3.3.4 | - | -
Ferrochelatase | Fe2+ + Protoporphyrin => 2 H+ + Protoheme | cytosol | 4.99.1.1 | - | -
Oxygen Independent coproporphyrinogen-III oxidase | 2 S-Adenosyl-L-methionine + Coproporphyrinogen III => 2 CO2 + 2 5'-Deoxyadenosine + 2 L-Methionine + Protoporphyrinogen IX | cytosol | 1.3.98.3, 1.3.99.22 | - | -
pyridoxamine 5'-phosphate oxidase | O2 + H2O + Pyridoxamine 5'-phosphate => Ammonium + Hydrogen peroxide + Pyridoxal 5'-phosphate | cytosol | 1.4.3.5 | - | -
Octaprenyl-hydroxybenzoate decarboxylase | H+ + 3-Octaprenyl-4-hydroxybenzoate => CO2 + 2-Octaprenylphenol | cytosol | 4.1.1.98 | - | -
NAD kinase | ATP + NAD+ => ADP + H+ + NADP+ | cytosol | 2.7.1.23 | - | -
adenosylcobyric acid synthase (glutamine-hydrolysing) | 4 ATP + 4 H2O + Adenosyl cobyrinate diamide + 4 L-Glutamine => 4 ADP + 4 H+ + 4 Phosphate + 4 L-Glutamate + Adenosyl cobyrinate hexaamide, Adenosylcobyric acid | cytosol | 6.3.5.10 | - | -
GTP cyclohydrolase I | H2O + GTP => H+ + Formate + 2-Amino-4-hydroxy-6-(erythro-1,2,3-trihydroxypropyl)dihydropteridine triphosphate | cytosol | 3.5.4.16 | - | -
Dihydroneopterin triphosphate pyrophosphatase | H2O + 2-Amino-4-hydroxy-6-(erythro-1,2,3-trihydroxypropyl)dihydropteridine triphosphate => H+ + Diphosphate + Dihydroneopterin monophosphate | cytosol | 3.6.1.67 | - | -
Dihydroneopterin monophosphate dephosphorylase | H2O + Dihydroneopterin monophosphate => Phosphate + Dihydroneopterin | cytosol | 3.6.1, 3.6.1.- | - | -

Subsystem: Cofactor and Prosthetic Group Biosynthesis